One subsystem of Lactobacillus rhamnosus strain Lrh25 (Tjmoutinho/Lactobacillus), a genome-scale metabolic model of Lacticaseibacillus rhamnosus: 5 reactions and 7 genes.
The model file names no subsystems; reactions are grouped by the subsystem or pathway that their identifiers have in BiGG, VMH, KEGG or MetaCyc, so a group may be only a fragment of its pathway.

- H2O + Cys-Gly <=> Glycine + L-Cysteine in the cytosol. L-cysteinylglycine dipeptidase (EC 3.4.11.1, 3.4.11.2, 3.4.11.23), encoded by 47715_._160_._peg_._3116 or (47715_._160_._peg_._1726 or 47715_._160_._peg_._566).
- ATP + L-Glutamate + L-Cysteine => ADP + Phosphate + H+ + gamma-Glutamylcysteine in the cytosol. L-Glutamate:L-cysteine gamma-ligase (ADP-forming) (EC 6.3.2.2), encoded by 47715_._160_._peg_._2031 or 47715_._160_._peg_._2032.
- L-Glutamate + Cys-Gly => H2O + GSH in the cytosol. glutathione gamma-glutamylaminopeptidase (EC 2.3.2.2, 3.4.19.13), no gene assigned.
- H2O2 + 2 GSH => 2 H2O + Oxidized glutathione in the cytosol. Glutathione:hydrogen-peroxide oxidoreductase (EC 1.11.1.9), encoded by 47715_._160_._peg_._1703 or 47715_._160_._peg_._1703.
- 2 GSH + H2S2O3 <=> H+ + Sulfite + Oxidized glutathione + H2S in the cytosol. Thiosulfate:thiol sulfurtransferase (EC 2.8.1.3), encoded by 47715_._160_._peg_._2843.

Genes: 47715_._160_._peg_._2031, 47715_._160_._peg_._2032, 47715_._160_._peg_._3116, 47715_._160_._peg_._1726, 47715_._160_._peg_._566, 47715_._160_._peg_._1703, 47715_._160_._peg_._2843

Subsystem: Glutathione metabolism